EMBL GEMs Anaerococcus obesiensis ph10: Methionine Metabolism
Organism: Anaerococcus obesiensis ph10
8 reactions and 8 genes.
The model file names no subsystems; reactions are grouped by the subsystem or pathway that their identifiers have in BiGG, VMH, KEGG or MetaCyc, so a group may be only a fragment of its pathway.

1. Cystathionine g lyase (CYSTGL), EC 4.4.1.1
   L-Cystathionine + H2O → 2-Oxobutanoate + L-Cysteine + Ammonium  (cytosol)
   Genes: WP_019117666.1

2. Cytosine 5 methyltransferase (CYTOM), EC 2.1.1.37
   S-Adenosyl-L-methionine + Cytosine ⇌ S-Adenosyl-L-homocysteine + H+ + 5-Methylcytosine  (cytosol)
   Genes: WP_019118540.1

3. Methionine adenosyltransferase (METAT), EC 2.5.1.6
   ATP + H2O + L-Methionine → S-Adenosyl-L-methionine + Phosphate + Diphosphate  (cytosol)
   Genes: WP_019117857.1 or WP_019118963.1

4. Methionine g lyase (METGL), EC 4.4.1.11
   H2O + L-Methionine → 2-Oxobutanoate + Ammonium + Methanethiol  (cytosol)
   Genes: WP_019119037.1

5. Methionine oxidation (spontaneous) (METOX1s)
   Hydrogen peroxide + L-Methionine → H2O + L-Methionine Sulfoxide  (cytosol)
   Genes: none (spontaneous)

6. L-methionine-S-oxide reductase (METSOXR1), EC 1.8.4.14
   L-Methionine Sulfoxide + Reduced thioredoxin → H2O + L-Methionine + Oxidized thioredoxin  (cytosol)
   Genes: WP_019118053.1 or WP_019119048.1 or (WP_019118053.1 and WP_019118844.1)

7. Methionine oxidation 2 (spontaneous) (METOX2s)
   Hydrogen peroxide + L-Methionine → H2O + L-methionine-R-sulfoxide  (cytosol)
   Genes: none (spontaneous)

8. L-methionine-R-sulfoxide reductase (METSOXR2), EC 1.8.4.14
   L-methionine-R-sulfoxide + Reduced thioredoxin → H2O + L-Methionine + Oxidized thioredoxin  (cytosol)
   Genes: WP_019119048.1